One subsystem of reconB (resendislab/Modeling_Heterogeneity_Cancer_Metabolism_MICOM), a genome-scale metabolic model of Homo sapiens: 3 reactions and 1 gene.

- H+ + acetoacetate -> CO2 + Acetone in the mitochondrion. Acetoacetate decarboxylation (irreversible), mitochondrial (EC 4.1.1.4), no gene assigned. TDV (Voet & Voet pg 581) Non-enzymatic decarboxylation; spontaneous reaction added "m" suffix - NCD
- H2O + propionyl-CoA(4-) + oxaloacetate(2-) -> H+ + 2-methylcitrate(3-) + coenzyme A(4-) in the cytoplasm. 2-methylcitrate synthase (EC 2.3.3.5), no gene assigned. PMID 426765, 4507604. NCD new EC is 2.3.3.5 - NCD
- ATP(4-) + coenzyme A(4-) + acetoacetate -> acetoacetyl-CoA(4-) + AMP(2-) + diphosphate(3-) in the cytoplasm. Acetoacetyl-CoA:acetate CoA-transferase (EC 6.2.1.16), encoded by AACS. PMID 12623130. also EC 2.8.3.8 NCD

Subsystem: Propanoate metabolism